AGORA2 Escherichia coli O104 H4 str Ec12 0465: Phenylpropanoid biosynthesis
Organism: Escherichia coli O104 H4 str Ec12 0465
4 reactions and 2 genes.

1. Coniferyl aldehyde:NADP oxidoreductase
   Coniferaldehyde + Water + Nicotinamide adenine dinucleotide phosphate ⇌ Ferulate + 2 proton + Nicotinamide adenine dinucleotide phosphate - reduced  (cytosol)
   Genes: AK820_RS08860 or WP_000173200.1

2. Coniferyl aldehyde:NAD oxidoreductase
   Coniferaldehyde + Water + Nicotinamide adenine dinucleotide ⇌ Ferulate + 2 proton + Nicotinamide adenine dinucleotide - reduced  (cytosol)
   Genes: AK820_RS08860 or WP_000173200.1

3. sinapoyl aldehyde:NADP oxidoreductase
   Water + Nicotinamide adenine dinucleotide phosphate + Sinapaldehyde ⇌ 2 proton + Nicotinamide adenine dinucleotide phosphate - reduced + Sinapate  (cytosol)
   Genes: AK820_RS08860 or WP_000173200.1

4. sinapoyl aldehyde:NAD oxidoreductase
   Water + Nicotinamide adenine dinucleotide + Sinapaldehyde ⇌ 2 proton + Nicotinamide adenine dinucleotide - reduced + Sinapate  (cytosol)
   Genes: AK820_RS08860 or WP_000173200.1

Genes: AK820_RS08860, WP_000173200.1